One subsystem of Model Exported from COBRA Toolbox (segrelab/Prochlorococcus_Model), a genome-scale metabolic model of Prochlorococcus marinus subsp. pastoris str. CCMP1986: 19 reactions and 16 genes.

- 2 H2O + S-Adenosyl-L-homocysteine => L-Homocysteine + Adenosine in the cytoplasm. S-Adenosyl-L-homocysteine hydrolase, encoded by COBRAProtein530.
- L-Homocysteine + 5-Methyltetrahydrofolate => L-Methionine + Tetrahydrofolate in the cytoplasm. 5-Methyltetrahydrofolate:L-homocysteine S-methyltransferase, encoded by COBRAProtein313.
- H2O + ATP + L-Methionine => Orthophosphate + Diphosphate + S-Adenosyl-L-methionine in the cytoplasm. ATP:L-methionine S-adenosyltransferase, encoded by COBRAProtein130.
- S-Adenosyl-L-methionine + H+ => CO2 + S-Adenosylmethioninamine in the cytoplasm. S-adenosyl-L-methionine carboxy-lyase [(5-deoxy-5-adenosyl)(3-aminopropyl)methylsulfonium-forming], encoded by COBRAProtein508.
- Putrescine + S-Adenosylmethioninamine => H+ + 5-Methylthioadenosine + Spermidine in the cytoplasm. S-adenosylmethioninamine:putrescine 3-aminopropyltransferase, encoded by COBRAProtein550.
- 5-Methylthioadenosine => Adenine + S-Methyl-5-thio-D-ribose in the cytoplasm. S-methyl-5-thioadenosine:phosphate S-methyl-5-thio-alpha-D-ribosyl-transferase, encoded by COBRAProtein126.
- Spermidine + S-Adenosylmethioninamine => H+ + 5-Methylthioadenosine + Spermine in the cytoplasm. S-adenosylmethioninamine:spermidine 3-aminopropyltransferase, encoded by COBRAProtein550.
- H2O + L-Cystathionine <=> Ammonia + Pyruvate + L-Homocysteine in the cytoplasm. L-cystathionine L-homocysteine-lyase, encoded by COBRAProtein162.
- Acetate + L-Homocysteine => Hydrogen sulfide + O-Acetyl-L-homoserine in the cytoplasm. O-acetyl-L-homoserine:hydrogen sulfide S-(3-amino-3-carboxypropyl)transferase, encoded by COBRAProtein251.
- H2O + L-Cysteine <=> Ammonia + Pyruvate + Hydrogen sulfide in the cytoplasm. L-Cysteine hydrogen-sulfide-lyase, encoded by COBRAProtein63 and COBRAProtein162 and COBRAProtein318.
- Hydrogen sulfide + O-Acetyl-L-serine => Acetate + L-Cysteine in the cytoplasm. O3-acetyl-L-serine:hydrogen-sulfide 2-amino-2-carboxyethyltransferase, encoded by COBRAProtein37 and COBRAProtein158 and COBRAProtein251.
- L-Cysteine + O-Acetyl-L-homoserine <=> Acetate + L-Cystathionine in the cytoplasm. O-Acetyl-L-homoserine succinate-lyase, encoded by COBRAProtein159 and COBRAProtein160.
- L-Cystathionine <=> L-Cysteine + 2-Aminobut-2-enoate in the cytoplasm. L-cystathionine cysteine-lyase, encoded by COBRAProtein160.
- H2O + 2-Aminobut-2-enoate <=> Ammonia + 2-Oxobutanoate in the cytoplasm. 2-Aminobut-2-enoate aminohydrolase, no gene assigned.
- NAD+ + 2 L-Cysteine <=> NADH + H+ + L-Cystine in the cytoplasm. L-cysteine:NAD+ oxidoreductase, no gene assigned.
- Hydrogen sulfide + O-Succinyl-L-homoserine => Succinate + L-Homocysteine in the cytoplasm. O4-succinyl-L-homoserine:hydrogen sulfide S-(3-amino-3-carboxypropyl)transferase, encoded by COBRAProtein252.
- H+ + Thiosulfate + Thioredoxin + O-Acetyl-L-homoserine => Acetate + Sulfite + L-Homocysteine + Thioredoxin disulfide in the cytoplasm. O-acetyl-L-homoserine acetate-lyase (L-homocysteine forming), encoded by COBRAProtein159 and COBRAProtein160.
- L-Serine + Acetyl_CoA <=> CoA + O-Acetyl-L-serine in the cytoplasm. acetyl-CoA:L-serine O-acetyltransferase, encoded by COBRAProtein533.
- H2O + O-Succinyl-L-homoserine => Ammonia + Succinate + 2-Oxobutanoate in the cytoplasm. O-Succinyl-L-homoserine succinate-lyase, encoded by COBRAProtein159 and COBRAProtein160.

Subsystem: Cysteine and methionine metabolism